ModelinRefCondition_orot (SystemsBioinformatics/cbmpy): Cell Envelope Biosynthesis
Organism: an organism or community that the file does not name
70 reactions.
The model file names no subsystems; reactions are grouped by the subsystem or pathway that their identifiers have in BiGG, VMH, KEGG or MetaCyc, so a group may be only a fragment of its pathway.

reaction | equation | compartment | EC | gene rule | PMID
GF6PTA: glutamine-fructose-6-phosphate transaminase | L-Glutamine + D-Fructose 6-phosphate → L-Glutamate + D-Glucosamine 6-phosphate | cytosol | 2.6.1.16 | - | -
PGAMT: phosphoglucosamine mutase | D-Glucosamine 1-phosphate ⇌ D-Glucosamine 6-phosphate | cytosol | 5.4.2.10 | - | -
GLUR: glutamate racemase | D-Glutamate ⇌ L-Glutamate | cytosol | 5.1.1.3 | - | -
3OAR40: 3-oxoacyl-[acyl-carrier-protein] reductase (n-C4_0) | H+ + NADPH + Acetoacetyl-ACP ⇌ (3R)-3-Hydroxyacyl-[acyl-carrier protein] + NADP+ | cytosol | 1.1.1.100 | - | -
3HAD40: 3-hydroxyacyl-[acyl-carrier-protein] dehydratase (n-C4_0) | (3R)-3-Hydroxyacyl-[acyl-carrier protein] → H2O + But-2-enoyl-[acyl-carrier protein] | cytosol | 4.2.1.58 | - | -
EAR40y: enoyl-[acyl-carrier-protein] reductase (NADPH) (n-C4_0) | H+ + But-2-enoyl-[acyl-carrier protein] + NADPH → NADP+ + Butyryl-ACP (n-C4_0ACP) | cytosol | 2.3.1.86 | - | -
3OAS60: 3-oxoacyl-[acyl-carrier-protein] synthase (n-C6_0) | H+ + Malonyl-[acyl-carrier protein] + Butyryl-ACP (n-C4_0ACP) → CO2 + 3-Oxohexanoyl-[acyl-carrier protein] + acyl carrier protein | cytosol | 2.3.1.86 | - | -
3OAR60: 3-oxoacyl-[acyl-carrier-protein] reductase (n-C6_0) | H+ + NADPH + 3-Oxohexanoyl-[acyl-carrier protein] ⇌ (R)-3-Hydroxyhexanoyl-[acyl-carrier protein] + NADP+ | cytosol | 1.1.1.100, 2.3.1.-, 2.3.1.85 | - | -
3HAD60: 3-hydroxyacyl-[acyl-carrier-protein] dehydratase (n-C6_0) | (R)-3-Hydroxyhexanoyl-[acyl-carrier protein] → H2O + trans-Hex-2-enoyl-[acyl-carrier protein] | cytosol | 2.3.1.-, 2.3.1.85, 2.3.1.86 | - | -
EAR60y: enoyl-[acyl-carrier-protein] reductase (NADPH) (n-C6_0) | H+ + trans-Hex-2-enoyl-[acyl-carrier protein] + NADPH → NADP+ + Hexanoyl-ACP (n-C6_0ACP) | cytosol | 2.3.1.86 | - | -
3OAS80: 3-oxoacyl-[acyl-carrier-protein] synthase (n-C8_0) | H+ + Malonyl-[acyl-carrier protein] + Hexanoyl-ACP (n-C6_0ACP) → CO2 + 3-Oxooctanoyl-[acyl-carrier protein] + acyl carrier protein | cytosol | 2.3.1.86 | - | -
3OAR80: 3-oxoacyl-[acyl-carrier-protein] reductase (n-C8_0) | H+ + NADPH + 3-Oxooctanoyl-[acyl-carrier protein] ⇌ (R)-3-Hydroxyoctanoyl-[acyl-carrier protein] + NADP+ | cytosol | 1.1.1.100, 2.3.1.-, 2.3.1.85 | - | -
3HAD80: 3-hydroxyacyl-[acyl-carrier-protein] dehydratase (n-C8_0) | (R)-3-Hydroxyoctanoyl-[acyl-carrier protein] → H2O + trans-Oct-2-enoyl-[acyl-carrier protein] | cytosol | 2.3.1.-, 2.3.1.85, 2.3.1.86 | - | -
EAR80y: enoyl-[acyl-carrier-protein] reductase (NADPH) (n-C8_0) | H+ + trans-Oct-2-enoyl-[acyl-carrier protein] + NADPH → NADP+ + Octanoyl-ACP (n-C8_0ACP) | cytosol | 2.3.1.86 | - | -
3OAS100: 3-oxoacyl-[acyl-carrier-protein] synthase (n-C10_0) | H+ + Malonyl-[acyl-carrier protein] + Octanoyl-ACP (n-C8_0ACP) → CO2 + 3-Oxodecanoyl-[acyl-carrier protein] + acyl carrier protein | cytosol | 2.3.1.86 | - | -
3OAR100: 3-oxoacyl-[acyl-carrier-protein] reductase (n-C10_0) | H+ + 3-Oxodecanoyl-[acyl-carrier protein] + NADPH ⇌ (R)-3-Hydroxydecanoyl-[acyl-carrier protein] + NADP+ | cytosol | 1.1.1.100, 2.3.1.-, 2.3.1.85 | - | -
3HAD100: 3-hydroxyacyl-[acyl-carrier-protein] dehydratase (n-C10_0) | (R)-3-Hydroxydecanoyl-[acyl-carrier protein] → H2O + trans-Dec-2-enoyl-[acyl-carrier protein] | cytosol | 2.3.1.-, 2.3.1.85, 2.3.1.86 | - | -
EAR100y: enoyl-[acyl-carrier-protein] reductase (NADPH) (n-C10_0) | H+ + trans-Dec-2-enoyl-[acyl-carrier protein] + NADPH → NADP+ + Decanoyl-ACP (n-C10_0ACP) | cytosol | 2.3.1.86 | - | -
3OAS120: 3-oxoacyl-[acyl-carrier-protein] synthase (n-C12_0) | H+ + Malonyl-[acyl-carrier protein] + Decanoyl-ACP (n-C10_0ACP) → CO2 + 3-Oxododecanoyl-[acyl-carrier protein] + acyl carrier protein | cytosol | 2.3.1.86 | - | -
3OAR120: 3-oxoacyl-[acyl-carrier-protein] reductase (n-C12_0) | H+ + NADPH + 3-Oxododecanoyl-[acyl-carrier protein] ⇌ (R)-3-Hydroxydodecanoyl-[acyl-carrier protein] + NADP+ | cytosol | 1.1.1.100, 2.3.1.-, 2.3.1.85 | - | -
3HAD120: 3-hydroxyacyl-[acyl-carrier-protein] dehydratase (n-C12_0) | (R)-3-Hydroxydodecanoyl-[acyl-carrier protein] → H2O + trans-Dodec-2-enoyl-[acyl-carrier protein] | cytosol | 2.3.1.-, 2.3.1.85, 2.3.1.86 | - | -
EAR120y: enoyl-[acyl-carrier-protein] reductase (NADPH) (n-C12_0) | H+ + trans-Dodec-2-enoyl-[acyl-carrier protein] + NADPH → NADP+ + Dodecanoyl-ACP (n-C12_0ACP) | cytosol | 2.3.1.86 | - | -
3OAS140: 3-oxoacyl-[acyl-carrier-protein] synthase (n-C14_0) | H+ + Malonyl-[acyl-carrier protein] + Dodecanoyl-ACP (n-C12_0ACP) → CO2 + 3-Oxotetradecanoyl-[acyl-carrier protein] + acyl carrier protein | cytosol | 2.3.1.86 | - | -
3OAR140: 3-oxoacyl-[acyl-carrier-protein] reductase (n-C14_0) | H+ + NADPH + 3-Oxotetradecanoyl-[acyl-carrier protein] → (R)-3-Hydroxytetradecanoyl-[acyl-carrier protein] + NADP+ | cytosol | 1.1.1.100, 2.3.1.-, 2.3.1.85 | - | -
3HAD140: 3-hydroxyacyl-[acyl-carrier-protein] dehydratase (n-C14_0) | (R)-3-Hydroxytetradecanoyl-[acyl-carrier protein] → H2O + trans-Tetradec-2-enoyl-[acyl-carrier protein] | cytosol | 2.3.1.-, 2.3.1.85, 2.3.1.86 | - | -
EAR140y: enoyl-[acyl-carrier-protein] reductase (NADPH) (n-C14_0) | H+ + trans-Tetradec-2-enoyl-[acyl-carrier protein] + NADPH → NADP+ + Myristoyl-ACP (n-C14_0ACP) | cytosol | 2.3.1.86 | - | -
3OAS160: 3-oxoacyl-[acyl-carrier-protein] synthase (n-C16_0) | H+ + Malonyl-[acyl-carrier protein] + Myristoyl-ACP (n-C14_0ACP) → CO2 + 3-Oxohexadecanoyl-[acyl-carrier protein] + acyl carrier protein | cytosol | 2.3.1.86 | - | -
3OAR160: 3-oxoacyl-[acyl-carrier-protein] reductase (n-C16_0) | H+ + NADPH + 3-Oxohexadecanoyl-[acyl-carrier protein] ⇌ R-3-hydroxypalmitoyl-[acyl-carrier protein] + NADP+ | cytosol | 1.1.1.100, 2.3.1.-, 2.3.1.85 | - | -
3HAD160: 3-hydroxyacyl-[acyl-carrier-protein] dehydratase (n-C16_0) | R-3-hydroxypalmitoyl-[acyl-carrier protein] → H2O + trans-Hexadec-2-enoyl-[acyl-carrier protein] | cytosol | 2.3.1.-, 2.3.1.85, 2.3.1.86 | - | -
EAR160y: enoyl-[acyl-carrier-protein] reductase (NADPH) (n-C16_0) | H+ + trans-Hexadec-2-enoyl-[acyl-carrier protein] + NADPH → NADP+ + Palmitoyl-ACP (n-C16_0ACP) | cytosol | 1.3.1.10 | - | -
3OAS180: 3-oxoacyl-[acyl-carrier-protein] synthase (n-C18_0) | H+ + Malonyl-[acyl-carrier protein] + Palmitoyl-ACP (n-C16_0ACP) → CO2 + 3-Oxooctadecanoyl-[acyl-carrier protein] + acyl carrier protein | cytosol | 2.3.1.41 | - | -
3OAR180: 3-oxoacyl-[acyl-carrier-protein] reductase (n-C18_0) | H+ + NADPH + 3-Oxooctadecanoyl-[acyl-carrier protein] → (R)-3-Hydroxyoctadecanoyl-[acyl-carrier protein] + NADP+ | cytosol | 1.1.1.100 | - | -
3HAD180: 3-hydroxyacyl-[acyl-carrier-protein] dehydratase (n-C18_0) | (R)-3-Hydroxyoctadecanoyl-[acyl-carrier protein] → H2O + trans-octadec-2-enoyl-[acyl-carrier protein] | cytosol | 2.3.1.-, 4.2.1.-, 4.2.1.61 | - | -
EAR180y: enoyl-[acyl-carrier-protein] reductase (NADPH) (n-C18_0) | H+ + trans-octadec-2-enoyl-[acyl-carrier protein] + NADPH → NADP+ + Octadecanoyl-ACP (n-C18_0ACP) | cytosol | 1.3.1.10 | - | -
T2DECAI: trans-2-decenoyl-ACP isomerase | trans-Dec-2-enoyl-[acyl-carrier protein] ⇌ cis-dec-3-enoyl-[acyl-carrier protein] (n-C10_1) | cytosol | - | - | -
3OAS121: 3-oxoacyl-[acyl-carrier-protein] synthase (n-C12_1) | H+ + Malonyl-[acyl-carrier protein] + cis-dec-3-enoyl-[acyl-carrier protein] (n-C10_1) → CO2 + 3-oxo-cis-dodec-5-enoyl-[acyl-carrier protein] + acyl carrier protein | cytosol | 2.3.1.41 | - | -
3OAR121: 3-oxoacyl-[acyl-carrier-protein] reductase (n-C12_1) | H+ + NADPH + 3-oxo-cis-dodec-5-enoyl-[acyl-carrier protein] → (R)-3-hydroxy-cis-dodec-5-enoyl-[acyl-carrier protein] + NADP+ | cytosol | 1.1.1.100 | - | -
3HAD121: 3-hydroxyacyl-[acyl-carrier-protein] dehydratase (n-C12_1) | (R)-3-hydroxy-cis-dodec-5-enoyl-[acyl-carrier protein] → H2O + trans-3-cis-5-dodecenoyl-[acyl-carrier protein] | cytosol | 4.2.1.61 | - | -
EAR121y: enoyl-[acyl-carrier-protein] reductase (NADPH) (n-C12_1) | H+ + trans-3-cis-5-dodecenoyl-[acyl-carrier protein] + NADPH → NADP+ + cis-dodec-5-enoyl-[acyl-carrier protein] (n-C12_1) | cytosol | 1.3.1.10 | - | -
3OAS141: 3-oxoacyl-[acyl-carrier-protein] synthase (n-C14_1) | H+ + Malonyl-[acyl-carrier protein] + cis-dodec-5-enoyl-[acyl-carrier protein] (n-C12_1) → CO2 + 3-oxo-cis-myristol-7-eoyl-[acyl-carrier protein] + acyl carrier protein | cytosol | 2.3.1.41 | - | -
3OAR141: 3-oxoacyl-[acyl-carrier-protein] reductase (n-C14_1) | H+ + NADPH + 3-oxo-cis-myristol-7-eoyl-[acyl-carrier protein] → (R)-3-hydroxy-cis-myristol-7-eoyl-[acyl-carrier protein] + NADP+ | cytosol | 1.1.1.100 | - | -
3HAD141: 3-hydroxyacyl-[acyl-carrier-protein] dehydratase (n-C14_1) | (R)-3-hydroxy-cis-myristol-7-eoyl-[acyl-carrier protein] → H2O + trans-3-cis-7-myristoleoyl-[acyl-carrier protein] | cytosol | 4.2.1.61 | - | -
EAR141y: enoyl-[acyl-carrier-protein] reductase (NADPH) (n-C14_1) | H+ + trans-3-cis-7-myristoleoyl-[acyl-carrier protein] + NADPH → NADP+ + cis-tetradec-7-enoyl-[acyl-carrier protein] (n-C14_1) | cytosol | 1.3.1.10 | - | -
3OAS161: 3-oxoacyl-[acyl-carrier-protein] synthase (n-C16_1) | H+ + Malonyl-[acyl-carrier protein] + cis-tetradec-7-enoyl-[acyl-carrier protein] (n-C14_1) → CO2 + 3-oxo-cis-palm-9-eoyl-[acyl-carrier protein] + acyl carrier protein | cytosol | 2.3.1.41 | - | -
3OAR161: 3-oxoacyl-[acyl-carrier-protein] reductase (n-C16_1) | H+ + NADPH + 3-oxo-cis-palm-9-eoyl-[acyl-carrier protein] → (R)-3-hydroxy-cis-palm-9-eoyl-[acyl-carrier protein] + NADP+ | cytosol | 1.1.1.100 | - | -
3HAD161: 3-hydroxyacyl-[acyl-carrier-protein] dehydratase (n-C16_1) | (R)-3-hydroxy-cis-palm-9-eoyl-[acyl-carrier protein] → H2O + trans-3-cis-9-palmitoleoyl-[acyl-carrier protein] | cytosol | 4.2.1.61 | - | -
EAR161y: enoyl-[acyl-carrier-protein] reductase (NADPH) (n-C16_1) | H+ + trans-3-cis-9-palmitoleoyl-[acyl-carrier protein] + NADPH → NADP+ + cis-hexadec-9-enoyl-[acyl-carrier protein] (n-C16_1) | cytosol | 1.3.1.10 | - | -
3OAS181: 3-oxoacyl-[acyl-carrier-protein] synthase (n-C18_1) | H+ + Malonyl-[acyl-carrier protein] + cis-hexadec-9-enoyl-[acyl-carrier protein] (n-C16_1) → CO2 + 3-oxo-cis-vacc-11-enoyl-[acyl-carrier protein] + acyl carrier protein | cytosol | 2.3.1.179 | - | -
3OAR181: 3-oxoacyl-[acyl-carrier-protein] reductase (n-C18_1) | H+ + NADPH + 3-oxo-cis-vacc-11-enoyl-[acyl-carrier protein] → (R)-3-hydroxy-cis-vacc-11-enoyl-[acyl-carrier protein] + NADP+ | cytosol | 1.1.1.100 | - | -
3HAD181: 3-hydroxyacyl-[acyl-carrier-protein] dehydratase (n-C18_1) | (R)-3-hydroxy-cis-vacc-11-enoyl-[acyl-carrier protein] → H2O + trans-3-cis-11-vacceoyl-[acyl-carrier protein] | cytosol | 4.2.1.61 | - | -
EAR181y: enoyl-[acyl-carrier-protein] reductase (NADPH) (n-C18_1) | H+ + trans-3-cis-11-vacceoyl-[acyl-carrier protein] + NADPH → NADP+ + cis-octadec-11-enoyl-[acyl-carrier protein] (n-C18_1) | cytosol | 1.3.1.10 | - | -
ALAALAr: D-alanine-D-alanine ligase (reversible) | ATP + 2 D-Alanine ⇌ ADP + H+ + Phosphate + D-Alanyl-D-alanine | cytosol | 6.3.2.4 | - | -
UGMDDS: UDP-N-acetylmuramoyl-L-alanyl-D-glutamyl-meso-2,6-diaminopimeloyl-D-alanyl-D-alanine synthetase | ATP + D-Alanyl-D-alanine + UDP-N-acetylmuramoyl-L-alanyl-D-gamma-glutamyl-meso-2,6-diaminopimelate → ADP + H+ + Phosphate + UDP-N-acetylmuramoyl-L-alanyl-D-glutamyl-meso-2,6-diaminopimeloyl-D-alanyl-D-alanine | cytosol | 6.3.2.10 | - | -
PAPPT3: phospho-N-acetylmuramoyl-pentapeptide-transferase (meso-2,6-diaminopimelate) | Undecaprenyl phosphate + UDP-N-acetylmuramoyl-L-alanyl-D-glutamyl-meso-2,6-diaminopimeloyl-D-alanyl-D-alanine → UMP + Undecaprenyl-diphospho-N-acetylmuramoyl-L-alanyl-D-glutamyl-meso-2,6-diaminopimeloyl-D-alanyl-D-alanine | cytosol | 2.7.8.13 | - | -
UAGPT3: UDP-N-acetylglucosamine-N-acetylmuramyl-(pentapeptide)pyrophosphoryl-undecaprenol N-acetylglucosamine transferase | Undecaprenyl-diphospho-N-acetylmuramoyl-L-alanyl-D-glutamyl-meso-2,6-diaminopimeloyl-D-alanyl-D-alanine + UDP-N-acetyl-D-glucosamine → H+ + UDP + Undecaprenyl-diphospho-N-acetylmuramoyl-(N-acetylglucosamine)-L-ala-D-glu-meso-2,6-diaminopimeloyl-D-ala-D-ala | cytosol | 2.4.1.227 | - | -
MAN1PT2: mannose-1-phosphate guanylyltransferase(GDP) | H+ + GDP + D-Mannose 1-phosphate → Phosphate + GDP-D-mannose | cytosol | 2.7.7.22 | - | -
GMAND: GDP-D-mannose dehydratase | GDP-D-mannose → H2O + GDP-4-dehydro-6-deoxy-D-mannose | cytosol | 4.2.1.47 | - | -
UDCPDP: undecaprenyl-diphosphatase | H2O + Undecaprenyl diphosphate → H+ + Phosphate + Undecaprenyl phosphate | cytosol | - | - | -
G1PTT: glucose-1-phosphate thymidylyltransferase | H+ + dTTP + D-Glucose 1-phosphate → Diphosphate + dTDPglucose | cytosol | 2.7.7.24 | - | -
TDPGDH: dTDPglucose 4,6-dehydratase | dTDPglucose → H2O + dTDP-4-dehydro-6-deoxy-D-glucose | cytosol | 4.2.1.46 | - | -
TDPDRE: dTDP-4-dehydrorhamnose 3,5-epimerase | dTDP-4-dehydro-6-deoxy-D-glucose → dTDP-4-dehydro-6-deoxy-L-mannose | cytosol | 5.1.3.13 | - | -
TDPDRR: dTDP-4-dehydrorhamnose reductase | H+ + NADPH + dTDP-4-dehydro-6-deoxy-L-mannose → NADP+ + dTDP-L-rhamnose | cytosol | 1.1.1.133 | - | -
MI1PP: myo-inositol 1-phosphatase | H2O + 1D-myo-Inositol 1-phosphate → Phosphate + myo-Inositol | cytosol | 3.1.3.25 | - | -
G1PACT: glucosamine-1-phosphate N-acetyltransferase | Acetyl-CoA + D-Glucosamine 1-phosphate → H+ + CoA + N-Acetyl-D-glucosamine 1-phosphate | cytosol | 2.3.1.157, 2.3.1.4 | - | -
UAGDP: UDP-N-acetylglucosamine diphosphorylase | H+ + UTP + N-Acetyl-D-glucosamine 1-phosphate → Diphosphate + UDP-N-acetyl-D-glucosamine | cytosol | 2.7.7.23 | - | -
UAGCVT: UDP-N-acetylglucosamine 1-carboxyvinyltransferase | Phosphoenolpyruvate + UDP-N-acetyl-D-glucosamine → Phosphate + UDP-N-acetyl-3-O-(1-carboxyvinyl)-D-glucosamine | cytosol | 2.5.1.7 | - | -
UAPGR: UDP-N-acetylenolpyruvoylglucosamine reductase | H+ + NADPH + UDP-N-acetyl-3-O-(1-carboxyvinyl)-D-glucosamine → NADP+ + UDP-N-acetylmuramate | cytosol | 1.3.1.98 | - | -
UAMAS: UDP-N-acetylmuramoyl-L-alanine synthetase | ATP + L-Alanine + UDP-N-acetylmuramate → ADP + H+ + Phosphate + UDP-N-acetylmuramoyl-L-alanine | cytosol | 6.3.2.8 | - | -
UAMAGS: UDP-N-acetylmuramoyl-L-alanyl-D-glutamate synthetase | ATP + D-Glutamate + UDP-N-acetylmuramoyl-L-alanine → ADP + H+ + Phosphate + UDP-N-acetylmuramoyl-L-alanyl-D-glutamate | cytosol | 6.3.2.9 | - | -
UAAGDS: UDP-N-acetylmuramoyl-L-alanyl-D-glutamyl-meso-2,6-diaminopimelate synthetase | ATP + meso-2,6-Diaminoheptanedioate + UDP-N-acetylmuramoyl-L-alanyl-D-glutamate → ADP + H+ + Phosphate + UDP-N-acetylmuramoyl-L-alanyl-D-gamma-glutamyl-meso-2,6-diaminopimelate | cytosol | 6.3.2.13 | - | -